AGORA2 Cutibacterium acnes HL083PA1: Terpenoid backbone biosynthesis
Organism: Cutibacterium acnes HL083PA1
18 reactions and 16 genes.

1. 1-deoxy-D-xylulose 5-phosphate synthase (DXPS), EC 4.1.3.37
   Glyceraldehyde 3-phosphate + H+ + Pyruvate -> CO2 + 1-deoxy-D-xylulose 5-phosphate  (cytosol)
   Genes: 765087.3.2091.peg

2. 1-deoxy-D-xylulose reductoisomerase, reversible (DXPRIr), EC 1.1.1.267
   1-deoxy-D-xylulose 5-phosphate + H+ + NADPH <-> 2-C-methyl-D-erythritol 4-phosphate + NADP+  (cytosol)
   Genes: HMPREF9585_RS08705 or WP_002518367.1

3. 2-C-methyl-D-erythritol 4-phosphate cytidylyltransferase (MEPCT), EC 2.7.7.60
   2-C-methyl-D-erythritol 4-phosphate + CTP + H+ -> 4-(cytidine 5-diphospho)-2-C-methyl-D-erythritol + Diphosphate  (cytosol)
   Genes: WP_002517178.1 or HMPREF9585_RS06425

4. 4-(cytidine 5-diphospho)-2-C-methyl-D-erythritol kinase (CDPMEK), EC 2.7.1.148
   4-(cytidine 5-diphospho)-2-C-methyl-D-erythritol + ATP -> 2-phospho-4-(cytidine 5-diphospho)-2-C-methyl-D-erythritol + ADP + H+  (cytosol)
   Genes: HMPREF9585_RS05615

5. 2-C-methyl-D-erythritol 2,4-cyclodiphosphate synthase (MECDPS), EC 4.6.1.12
   2-phospho-4-(cytidine 5-diphospho)-2-C-methyl-D-erythritol -> 2-C-methyl-D-erythritol 2,4-cyclodiphosphate + CMP  (cytosol)
   Genes: HMPREF9585_RS06420 or WP_002518734.1

6. 2C-methyl-D-erythritol 2,4 cyclodiphosphate dehydratase (MECDPDH2), EC 1.17.7.1
   2-C-methyl-D-erythritol 2,4-cyclodiphosphate + NADH -> 1-hydroxy-2-methyl-2-(E)-butenyl 4-diphosphate + H2O + NAD+  (cytosol)
   Genes: HMPREF9585_RS08685

7. 1-hydroxy-2-methyl-2-(E)-butenyl 4-diphosphate reductase (dmpp) (DMPPS), EC 1.17.1.2
   1-hydroxy-2-methyl-2-(E)-butenyl 4-diphosphate + H+ + NADH -> Dimethylallyl diphosphate + H2O + NAD+  (cytosol)
   Genes: HMPREF9585_RS07450 or WP_002515204.1

8. 4-hydroxy-3-methylbut-2-enyl diphosphate reductase (NADP), reversible (DMPPS2r), EC 1.17.1.2
   1-hydroxy-2-methyl-2-(E)-butenyl 4-diphosphate + H+ + NADPH <-> Dimethylallyl diphosphate + H2O + NADP+  (cytosol)
   Genes: HMPREF9585_RS07450 or WP_002515204.1

9. dimethylallyl-diphosphate:leachianone-G 2-dimethylallyltransferase (LCNGDMAT)
   Dimethylallyl diphosphate + Leachianone G <-> Diphosphate + Sophoraflavanone G  (cytosol)
   Genes: HMPREF9585_RS01785

10. dimethylallyl-diphosphate:naringenin 8-dimethylallyltransferase (NGNDMAT)
   Dimethylallyl diphosphate + Naringenin <-> Flavaprenin + Diphosphate  (cytosol)
   Genes: WP_002515366.1 or HMPREF9585_RS05200

11. 1-hydroxy-2-methyl-2-(E)-butenyl 4-diphosphate reductase (ipdp) (IPDPS), EC 1.17.1.2
   1-hydroxy-2-methyl-2-(E)-butenyl 4-diphosphate + H+ + NADH -> H2O + Isopentenyl diphosphate + NAD+  (cytosol)
   Genes: HMPREF9585_RS07450 or WP_002515204.1

12. geranylgeranyltranstransferase (GGTT), EC 2.5.1.81
   2-trans,6-trans,10-trans-geranylgeranyl diphosphate(3-) + Isopentenyl diphosphate -> all-trans-Pentaprenyl diphosphate + Diphosphate  (cytosol)
   Genes: HMPREF9585_RS05330

13. trans-pentaprenyltranstransferase (PPTT), EC 2.5.1.90
   Isopentenyl diphosphate + all-trans-Pentaprenyl diphosphate -> all-trans-Hexaprenyl diphosphate + Diphosphate  (cytosol)
   Genes: HMPREF9585_RS05330

14. trans-hexaprenyltranstransferase (HEXTT), EC 2.5.1.30
   all-trans-Hexaprenyl diphosphate + Isopentenyl diphosphate -> all-trans-Heptaprenyl diphosphate + Diphosphate  (cytosol)
   Genes: HMPREF9585_RS05330

15. all-trans-Heptaprenyltransferase (HETT), EC 2.5.1.90
   all-trans-Heptaprenyl diphosphate + Isopentenyl diphosphate -> all-trans-Octaprenyl diphosphate + Diphosphate  (cytosol)
   Genes: HMPREF9585_RS05330

16. All-trans-Octaprenyltransferase (OCTT)
   Isopentenyl diphosphate + all-trans-Octaprenyl diphosphate -> all-trans-Nonaprenyl diphosphate; solanesyl diphosphate + Diphosphate  (cytosol)
   Genes: HMPREF9585_RS05330

17. isopentenyl-diphosphateNAD(P)+ oxidoreductase (IPDPS2), EC 1.17.1.2
   1-hydroxy-2-methyl-2-(E)-butenyl 4-diphosphate + H+ + NADPH -> H2O + Isopentenyl diphosphate + NADP+  (cytosol)
   Genes: WP_002515204.1 or HMPREF9585_RS07450

18. S-prenyl-L-cysteine:oxygen oxidoreductase (PCYSOR)
   H2O + O2 + Prenyl-L-cysteine -> L-cysteine + Hydrogen peroxide + Prenal  (cytosol)
   Genes: WP_002518120.1

Genes: HMPREF9585_RS05615, HMPREF9585_RS07450, WP_002515204.1, HMPREF9585_RS08705, WP_002518367.1, 765087.3.2091.peg, HMPREF9585_RS05330, HMPREF9585_RS01785, HMPREF9585_RS08685, HMPREF9585_RS06420, WP_002518734.1, WP_002517178.1, HMPREF9585_RS06425, WP_002515366.1, HMPREF9585_RS05200, WP_002518120.1